One subsystem of AGORA 1.03 Haemophilus sputorum CCUG 13788, a genome-scale metabolic model of Haemophilus sputorum CCUG 13788: 23 reactions and 17 genes.

- 2 ATP + L-glutamine + H2O + Bicarbonate => 2 ADP + Carbamoyl phosphate + L-glutamate(1-) + 2 H+ + phosphate in the cytosol. Carbamoyl-Phosphate Synthase (Glutamine-Hydrolysing) (EC 6.3.5.5), encoded by g.23371.CDS.1048.
- ATP + L-glutamine + H2O + UTP => ADP + CTP + L-glutamate(1-) + 2 H+ + phosphate in the cytosol. CTP Synthase (Glutamine) (EC 6.3.4.2), encoded by 1035839.4.peg.1784.
- (S)-dihydroorotate + Ubiquinone-8 => Orotate + Ubiquinol-8 in the cytosol. dihydoorotic acid dehydrogenase (quinone8), encoded by g.23371.CDS.911.
- Orotate + 5-Phospho-alpha-D-ribose 1-diphosphate => Orotidine 5-phosphate + Diphosphate in the cytosol. Orotidine-5-phosphate pyrophosphate phosphoribosyltransferase, encoded by 1035839.4.peg.926.
- H+ + Orotidine 5-phosphate => CO2 + UMP in the cytosol. Orotidine-5-Phosphate Decarboxylase (EC 4.1.1.23), encoded by 1035839.4.peg.472.
- (S)-dihydroorotate + Menaquinone 8 => Menaquinol 8 + Orotate in the cytosol. dihydroorotic acid (menaquinone-8), encoded by g.23371.CDS.911.
- (S)-dihydroorotate + Fumarate => Orotate + Succinate in the cytosol. Fumarate dependent DHORD (EC 1.3.98.1), encoded by 1035839.4.peg.462.
- GTP + Thymidine => dTMP + GDP + H+ in the cytosol. thymidine kinase GTPThymidine, no gene assigned.
- ATP + Uridine => ADP + H+ + UMP in the cytosol. Uridine Kinase (ATP:Uridine) (EC 2.7.1.213, 2.7.1.48), encoded by g.23371.CDS.1557 or g.23371.CDS.719.
- Cytidine + dCTP => CMP + dCDP + H+ in the cytosol. cytidine kinase (dCTP:Cytidine), encoded by g.23371.CDS.1557 or g.23371.CDS.719.
- Cytidine + dUTP => CMP + dUDP + H+ in the cytosol. cytidine kinase (dUTP:Cytidine), encoded by g.23371.CDS.1557 or g.23371.CDS.719.
- Cytidine + dATP => CMP + dADP + H+ in the cytosol. cytidine kinase (dATP:Cytidine), encoded by g.23371.CDS.1557 or g.23371.CDS.719.
- Cytidine + dGTP => CMP + dGDP + H+ in the cytosol. cytidine kinase (dGTP:Cytidine), encoded by g.23371.CDS.1557 or g.23371.CDS.719.
- Cytidine + dTTP => CMP + dTDP + H+ in the cytosol. cytidine kinase (dTTP:Cytidine), encoded by g.23371.CDS.1557 or g.23371.CDS.719.
- GTP + Uridine => GDP + H+ + UMP in the cytosol. uridine kinase (GTP:Uridine) (EC 2.7.1.48), encoded by g.23371.CDS.1557 or g.23371.CDS.719.
- ITP(3-) + Uridine => H+ + IDP(3-) + UMP in the cytosol. Urik3 (EC 2.7.1.48), encoded by g.23371.CDS.1557 or g.23371.CDS.719.
- Uridine + UTP => H+ + UDP + UMP in the cytosol. uridine kinase (UTP:Uridine), encoded by g.23371.CDS.1557 or g.23371.CDS.719.
- dCTP + Uridine => dCDP + H+ + UMP in the cytosol. uridine kinase (dCTP:Uridine), encoded by g.23371.CDS.1557 or g.23371.CDS.719.
- dUTP + Uridine => dUDP + H+ + UMP in the cytosol. uridine kinase (dUTP:Uridine), encoded by g.23371.CDS.1557 or g.23371.CDS.719.
- dATP + Uridine => dADP + H+ + UMP in the cytosol. uridine kinase (dATP:Uridine), encoded by g.23371.CDS.1557 or g.23371.CDS.719.
- dGTP + Uridine => dGDP + H+ + UMP in the cytosol. uridine kinase (dGTP:Uridine), encoded by g.23371.CDS.1557 or g.23371.CDS.719.
- dTTP + Uridine => dTDP + H+ + UMP in the cytosol. uridine kinase (dTTP:Uridine), encoded by g.23371.CDS.1557 or g.23371.CDS.719.
- alpha-D-Ribose 5-phosphate + uracil <=> H2O + Pseudouridine 5-phosphate in the cytosol. yUMP synthetase, encoded by (g.23371.CDS.489 and g.23371.CDS.1226) or (g.23371.CDS.1908 and g.23371.CDS.46 and g.23371.CDS.720 and g.23371.CDS.1393 and g.23371.CDS.897 and (g.23371.CDS.886 or g.23371.CDS.1024)).

Genes: g.23371.CDS.1048, 1035839.4.peg.1784, g.23371.CDS.911, 1035839.4.peg.462, 1035839.4.peg.472, 1035839.4.peg.926, g.23371.CDS.1557, g.23371.CDS.719, g.23371.CDS.489, g.23371.CDS.1226, g.23371.CDS.1908, g.23371.CDS.46, g.23371.CDS.720, g.23371.CDS.1393, g.23371.CDS.897, g.23371.CDS.886, g.23371.CDS.1024

Subsystem: Pyrimidine synthesis